Histidine metabolism in Pseudomonas putida KT2440
Subsystem of RA4 (SystemsBioinformatics/pub-data), a genome-scale metabolic model of Pseudomonas putida KT2440. It holds 20 reactions and 29 genes.

1. 1-(5-phospho-D-ribosyl)-ATP:diphosphate phospho-alpha-D-ribosyl-transferase, EC 2.4.2.17
   Diphosphate + 1-(5-Phospho-D-ribosyl)-ATP <=> ATP + 5-Phospho-alpha-D-ribose 1-diphosphate  (system)
   Genes: PP_0965 or PP_4890

2. 4-imidazolone-5-propanoate amidohydrolase, EC 3.5.2.7
   H2O + 4-Imidazolone-5-propanoate <=> N-Formimino-L-glutamate  (system)
   Genes: PP_5030

3. N-Formimino-L-glutamate iminohydrolase, EC 3.5.3.13
   H2O + N-Formimino-L-glutamate => Ammonia + N-Formyl-L-glutamate  (system)
   Genes: PP_5036

4. N-Formyl-L-glutamate amidohydrolase, EC 3.5.1.68
   H2O + N-Formyl-L-glutamate <=> L-Glutamate + Formate  (system)
   Genes: PP_5029

5. 5-Amino-2-oxopentanoate:2-oxoglutarate aminotransferase, EC 2.6.1.9
   2-Oxoglutarate + L-Histidinol phosphate <=> L-Glutamate + 3-(Imidazol-4-yl)-2-oxopropyl phosphate  (system)
   Genes: PP_0967

6. Imidazole-glycerol-3-phosphate synthase, EC 2.4.2.-, 4.1.3.-
   L-Glutamine + N-(5'-Phospho-D-1'-ribulosylformimino)-5-amino-1-(5''-phospho-D-ribosyl)-4-imidazolecarboxamide <=> L-Glutamate + D-erythro-1-(Imidazol-4-yl)glycerol 3-phosphate + 1-(5'-Phosphoribosyl)-5-amino-4-imidazolecarboxamide  (system)
   Genes: PP_0293 or PP_0290

7. D-erythro-1-(Imidazol-4-yl)glycerol 3-phosphate hydro-lyase, EC 4.2.1.19
   D-erythro-1-(Imidazol-4-yl)glycerol 3-phosphate <=> H2O + 3-(Imidazol-4-yl)-2-oxopropyl phosphate  (system)
   Genes: PP_0289

8. 4,5-Dihydro-4-oxo-5-imidazolepropanoate hydro-lyase, EC 4.2.1.49
   4-Imidazolone-5-propanoate <=> H2O + Urocanate  (system)
   Genes: PP_5033

9. L-histidine ammonia-lyase (urocanate-forming), EC 4.3.1.3
   L-Histidine <=> Ammonia + Urocanate  (system)
   Genes: PP_5032

10. L-histidinol-phosphate phosphohydrolase, EC 3.1.3.15
   H2O + L-Histidinol phosphate <=> Orthophosphate + L-Histidinol  (system)
   Genes: PP_3157 or PP_0289

11. L-Histidinol:NAD+ oxidoreductase, EC 1.1.1.23
   NAD+ + L-Histidinol <=> NADH + H+ + L-Histidinal  (system)
   Genes: PP_0966

12. L-histidinal:NAD+ oxidoreductase, EC 1.1.1.23
   H2O + NAD+ + L-Histidinal <=> NADH + H+ + L-Histidine  (system)
   Genes: PP_0966

13. L-histidine carboxy-lyase (histamine-forming), EC 4.1.1.22, 4.1.1.28
   L-Histidine <=> CO2 + Histamine  (system)
   Genes: PP_2552

14. Phosphoribosyl-ATP pyrophosphohydrolase, EC 3.6.1.31
   H2O + 1-(5-Phospho-D-ribosyl)-ATP <=> Diphosphate + Phosphoribosyl-AMP  (system)
   Genes: PP_5014 or PP_5015

15. 1-(5-phospho-D-ribosyl)-AMP 1,6-hydrolase, EC 3.5.4.19
   H2O + Phosphoribosyl-AMP <=> 5-(5-Phospho-D-ribosylaminoformimino)-1-(5-phosphoribosyl)-imidazole-4-carboxamide  (system)
   Genes: PP_5014

16. N-(5'-phospho-D-ribosylformimino)-5-amino-1- (5''-phospho-D-ribosyl)-4-imidazolecarboxamide ketol-isomerase;, EC 5.3.1.16
   5-(5-Phospho-D-ribosylaminoformimino)-1-(5-phosphoribosyl)-imidazole-4-carboxamide <=> N-(5'-Phospho-D-1'-ribulosylformimino)-5-amino-1-(5''-phospho-D-ribosyl)-4-imidazolecarboxamide  (system)
   Genes: PP_0292

17. Imidazole acetaldehyde:NAD+ oxidoreductase, EC 1.2.1.3
   H2O + NAD+ + Imidazole-4-acetaldehyde => NADH + H+ + Imidazole-4-acetate  (system)
   Genes: PP_2487 or PP_3646 or PP_1948 or PP_0708 or PP_5372 or PP_2694 or PP_5120 or PP_5258

18. N-methylhistamine:oxygen oxidoreductase (deaminating), EC 1.4.3.4, 1.4.3.22
   H2O + Oxygen + N-Methylhistamine => Ammonia + Hydrogen peroxide + Methylimidazole acetaldehyde  (system)
   Genes: PP_4983 or PP_4155

19. 3-Methylimidazole acetaldehyde:NAD+ oxidoreductase, EC 1.2.1.5
   H2O + NAD+ + Methylimidazole acetaldehyde => NADH + H+ + Methylimidazoleacetic acid  (system)
   Genes: PP_5120

20. hercynine,gamma-L-glutamyl-L-cysteine:oxygen oxidoreductase [gamma-L-glutamyl-S-(hercyn-2-yl)-L-cysteine S-oxide-forming], EC 1.14.99.50
   Oxygen + gamma-L-Glutamyl-L-cysteine + Hercynine <=> H2O + gamma-L-Glutamyl-S-(hercyn-2-yl)-L-cysteine S-oxide  (system)
   Genes: PP_4215 or PP_3353